One subsystem of AGORA2 Escherichia coli O157 H7 str EC4191, a genome-scale metabolic model of Escherichia coli O157 H7 str EC4191, version 2.01: 14 reactions and 15 genes.

reaction | equation | compartment | EC | gene rule | PMID
Erythrose 4-phosphate dehydrogenase | D-Erythrose 4-phosphate + H2O + NAD+ <=> 4-Phospho-D-erythronate + 2 H+ + NADH | cytosol | 1.2.1.72 | (EC4191_RS0116280 or EC4191_RS0101365) or EC4191_RS0123870 | -
Erythronate 4-phosphate (4per) dehydrogenase | 4-Phospho-D-erythronate + NAD+ <=> H+ + NADH + 2-Oxo-3-hydroxy-4-phosphobutanoate | cytosol | 1.1.1.290 | 702434.4.4871_3.peg | -
O-Phospho-4-hydroxy-L-threonine:2-oxoglutarate aminotransferase | L-glutamate + 2-Oxo-3-hydroxy-4-phosphobutanoate <=> 2-Oxoglutarate + O-Phospho-4-hydroxy-L-threonine | cytosol | 2.6.1.52 | 702434.4.1852.peg | -
4-Hydroxy-L-threonine synthase | H2O + O-Phospho-4-hydroxy-L-threonine => 4-Hydroxy-L-threonine + phosphate | cytosol | 4.2.3.1 | EC4191_RS0112235 | -
NAD-dependent threonine 4-phosphate dehydrogenase | NAD+ + O-Phospho-4-hydroxy-L-threonine <=> 2-Amino-3-oxo-4-phosphonooxybutyrate + H+ + NADH | cytosol | 1.1.1.262 | 702434.4.2404_6.peg | -
4-hydroxythreonine-4-phosphate dehydrogenase | 2-Amino-3-oxo-4-phosphonooxybutyrate + H+ => 3-Amino-2-oxopropyl phosphate + CO2 | cytosol | 1.1.1.262 | - | -
pyridoxine 5-phosphate synthase | 3-Amino-2-oxopropyl phosphate + 1-deoxy-D-xylulose 5-phosphate => 2 H2O + H+ + Pyridoxine 5-phosphate + phosphate | cytosol | 2.6.99.2 | 702434.4.4528.peg | -
Pyridoxine 5-Phosphate Oxidase | O2 + Pyridoxine 5-phosphate => Hydrogen peroxide + Pyridoxal 5-phosphate | cytosol | 1.4.3.5 | 702434.4.4330.peg | -
Pyridoxal 5-Phosphate Phosphatase | H2O + Pyridoxal 5-phosphate => phosphate + Pyridoxal | cytosol | 3.1.3.74 | 702434.4.3016_16.peg | -
Pyridoxal Kinase | ATP + Pyridoxal => ADP + H+ + Pyridoxal 5-phosphate | cytosol | 2.7.1.35 | 702434.4.4328_11.peg or 702434.4.4675_11.peg | -
pyridoxine 5-phosphate oxidase (anaerboic | NAD+ + Pyridoxine 5-phosphate => H+ + NADH + Pyridoxal 5-phosphate | cytosol | 1.4.3.5 | - | -
Pyridoxamine Kinase | ATP + Pyridoxamine => ADP + H+ + Pyridoxamine 5-phosphate | cytosol | 2.7.1.35 | EC4191_RS0121845 or EC4191_RS0123590 | -
Pyridoxamine 5-Phosphate Oxidase | H2O + O2 + Pyridoxamine 5-phosphate => Hydrogen peroxide + Ammonium + Pyridoxal 5-phosphate | cytosol | 1.4.3.5 | EC4191_RS0121855 | -
Pyridoxine Kinase | ATP + Pyridoxine => ADP + H+ + Pyridoxine 5-phosphate | cytosol | 2.7.1.35 | EC4191_RS0121845 or EC4191_RS0123590 | -

Subsystem: Vitamin B6 metabolism